Phenylalanine metabolism in Selenomonas ruminantium subsp ruminantium ATCC 12561
Subsystem of AGORA2 Selenomonas ruminantium subsp ruminantium ATCC 12561, a genome-scale metabolic model of Selenomonas ruminantium subsp ruminantium ATCC 12561, version 2.01. It holds 11 reactions and 13 genes.

reaction | equation | compartment | EC | gene rule | PMID
DDPA: 3-deoxy-D-arabino-heptulosonate 7-phosphate synthetase | D-Erythrose 4-phosphate + Water + Phosphoenolpyruvate -> 2-Dehydro-3-deoxy-D-arabino-heptonate 7-phosphate + hydrogenphosphate | cytosol | 4.1.2.15 | (G598_RS0108255 or G598_RS0108635) and unknown genes | -
DHQS: 3-dehydroquinate synthase | 2-Dehydro-3-deoxy-D-arabino-heptonate 7-phosphate -> 3-Dehydroquinate + hydrogenphosphate | cytosol | 4.2.3.4 | G598_RS0104565 | -
DHQTi: 3-dehydroquinate dehydratase, irreversible | 3-Dehydroquinate -> 3-Dehydroshikimate + Water | cytosol | 4.2.1.10 | G598_RS0105125 | -
SHK3Dr: shikimate dehydrogenase | 3-Dehydroshikimate + proton + Nicotinamide adenine dinucleotide phosphate - reduced <-> Nicotinamide adenine dinucleotide phosphate + Shikimate | cytosol | 1.1.1.25 | G598_RS0101305 | -
SHKK: shikimate kinase | ATP + Shikimate -> ADP + proton + Shikimate 5-phosphate | cytosol | 2.7.1.71 | G598_RS0104560 | -
PSCVT: 3-phosphoshikimate 1-carboxyvinyltransferase | Phosphoenolpyruvate + Shikimate 5-phosphate <-> 5-O-(1-Carboxyvinyl)-3-phosphoshikimate + hydrogenphosphate | cytosol | 2.5.1.19 | G598_RS0101695 | -
CHORS: chorismate synthase | 5-O-(1-Carboxyvinyl)-3-phosphoshikimate -> chorismate + hydrogenphosphate | cytosol | 4.2.3.5 | G598_RS0104555 | -
CHORM: chorismate mutase | chorismate -> Prephenate | cytosol | 5.4.99.5 | - | -
LARGNAT: L-arogenate:2-oxoglutarate aminotransferase | L-Arogenate + Oxaloacetate <-> L-aspartate + Prephenate | cytosol | 2.6.1.57 | G598_RS0105235 or G598_RS0112715 | -
PPNDH: prephenate dehydratase | proton + Prephenate -> Carbon dioxide + Water + keto-phenylpyruvate | cytosol | 4.2.1.51 | G598_RS0108640 or G598_RS0101350 | -
PHETA1: Phenylalanine Transaminase | 2-Oxoglutarate + L-phenylalanine <-> L-glutamate + keto-phenylpyruvate | cytosol | 2.6.1.1, 2.6.1.42, 2.6.1.5, 2.6.1.57, 2.6.1.58, 2.6.1.9 | (G598_RS0105235 or G598_RS0112715) or (G598_RS0109170 and unknown gene) | -

Genes: G598_RS0104555, G598_RS0108255, G598_RS0108635, G598_RS0104565, G598_RS0105125, G598_RS0105235, G598_RS0112715, G598_RS0109170, G598_RS0108640, G598_RS0101350, G598_RS0101695, G598_RS0101305, G598_RS0104560